Polyprenyl Metabolism in an organism or community that the file does not name
Subsystem of SRR9220472.asm1 (Gibbons-Lab/2021_microbiome_course_data), a genome-scale metabolic model of an organism or community that the file does not name. It holds 8 reactions and 3 genes.
The model file names no subsystems; reactions are grouped by the subsystem or pathway that their identifiers have in BiGG, VMH, KEGG or MetaCyc, so a group may be only a fragment of its pathway.

1. HMEDS
   2-C-methyl-D-erythritol 2,4-cyclodiphosphate + 2 Reduced ferredoxin → 2 Oxidized ferredoxin + H2O + Hmbpp c  (cytosol)
   Genes: k141_15_196

2. HMEDR
   2 H+ + Hmbpp c + NADH → H2O + Isopentenyl diphosphate + NAD+  (cytosol)
   Genes: k141_15_109

3. DCPDPS
   Farnesyl diphosphate + 7 Isopentenyl diphosphate → (E,E,E,E,E,E,E,Z,Z) Decaprenyl diphosphate + 7 Diphosphate  (cytosol)

4. UDPDPS2
   (E,E,E,E,E,E,E,Z,Z) Decaprenyl diphosphate + Isopentenyl diphosphate + H+ → Diphosphate + Undecaprenyl diphosphate  (cytosol)
   Genes: k141_15_193

5. Decaprenyl synthase, EC 2.5.1.91
   Farnesyl diphosphate + 7 Isopentenyl diphosphate → All trans Decaprenyl diphosphate + 7 Diphosphate  (cytosol)
   Genes: k141_15_193

6. Undecaprenyl-diphosphate synthase
   All trans Decaprenyl diphosphate + Isopentenyl diphosphate + H+ → Diphosphate + Undecaprenyl diphosphate  (cytosol)
   Genes: k141_15_193

7. IPDPUDCT
   Geranylgeranyl diphosphate + 7 Isopentenyl diphosphate + H+ → 7 Diphosphate + Undecaprenyl diphosphate  (cytosol)
   Genes: k141_15_193

8. 2C-methyl-D-erythritol 2,4 cyclodiphosphate dehydratase
   2-C-methyl-D-erythritol 2,4-cyclodiphosphate + H+ → 1-hydroxy-2-methyl-2-(E)-butenyl 4-diphosphate + H2O  (cytosol)
   Genes: k141_15_196